Glycerophospholipid metabolism in Clostridium sp. CAG:62
Subsystem of 1262828.0 (lanl/friendlyNets), a genome-scale metabolic model of Clostridium sp. CAG:62. It holds 5 reactions and 3 genes.
The model file names no subsystems; reactions are grouped by the subsystem or pathway that their identifiers have in BiGG, VMH, KEGG or MetaCyc, so a group may be only a fragment of its pathway.

1. sn-Glycero-3-phosphocholine glycerophosphohydrolase, EC 3.1.4.2, 3.1.4.46
   Glycerophosphocholine + H2O → Choline + H+ + Glycerol-3-phosphate  (cytosol)
   Genes: CDD74597.1

2. sn-Glycerol-3-phosphate:NADP+ 2-oxidoreductase, EC 1.1.1.94
   NADP + Glycerol-3-phosphate ⇌ NADPH + H+ + Glycerone-phosphate  (cytosol)
   Genes: CDD73903.1

3. sn-Glycerol-3-phosphate:NAD+ 2-oxidoreductase, EC 1.1.1.8, 1.1.1.94
   NAD + Glycerol-3-phosphate ⇌ NADH + H+ + Glycerone-phosphate  (cytosol)
   Genes: CDD73903.1

4. CTP:sn-glycerol-3-phosphate cytidylyltransferase, EC 2.7.7.39
   CTP + Glycerol-3-phosphate → PPi + CDPglycerol  (cytosol)
   Genes: CDD73792.1

5. sn-Glycero-3-phosphoethanolamine glycerophosphohydrolase, EC 3.1.4.2, 3.1.4.46
   Glycerophosphoethanolamine + H2O → Aminoethanol + H+ + Glycerol-3-phosphate  (cytosol)
   Genes: CDD74597.1